# Carbon metabolism - Aquirufa antheringensis
KEGG pathway aanh01200
Organism: Aquirufa antheringensis (Prokaryotes > Bacteria > Bacteroidota > Aquirufa)
Projected from a reference pathway through KEGG orthologs, so not all of it need apply to this organism.
Class: Pathway map

Glycolysis (Embden-Meyerhof pathway), glucose => pyruvate (module M00001, complete in this genome)
1) alpha-D-Glucose => alpha-D-Glucose 6-phosphate. ATP + alpha-D-Glucose <=> ADP + alpha-D-Glucose 6-phosphate (R01786, EC 2.7.1.2). Catalysed by glucokinase: G9X63_03530.
2) alpha-D-Glucose 6-phosphate <=> D-Fructose 6-phosphate (R13199, EC 5.3.1.9). Catalysed by glucose-6-phosphate isomerase: pgi (G9X63_10525).
3) D-Fructose 6-phosphate => D-Fructose 1,6-bisphosphate. ATP + D-Fructose 6-phosphate <=> ADP + D-Fructose 1,6-bisphosphate (R00756, EC 2.7.1.11). Catalysed by 6-phosphofructokinase 1: pfkA (G9X63_10810).
4) D-Fructose 1,6-bisphosphate <=> Glycerone phosphate + D-Glyceraldehyde 3-phosphate (R01068, EC 4.1.2.13). Catalysed by fructose-bisphosphate aldolase, class II: fbaA (G9X63_06085).
5) Glycerone phosphate <=> D-Glyceraldehyde 3-phosphate. D-Glyceraldehyde 3-phosphate <=> Glycerone phosphate (R01015, EC 5.3.1.1). Catalysed by triosephosphate isomerase (TIM): G9X63_05740.
6) D-Glyceraldehyde 3-phosphate <=> 3-Phospho-D-glyceroyl phosphate. D-Glyceraldehyde 3-phosphate + Orthophosphate + NAD+ <=> 3-Phospho-D-glyceroyl phosphate + NADH + H+ (R01061, EC 1.2.1.12). Catalysed by glyceraldehyde 3-phosphate dehydrogenase (phosphorylating): gap (G9X63_09470).
7) 3-Phospho-D-glyceroyl phosphate <=> 3-Phospho-D-glycerate. ATP + 3-Phospho-D-glycerate <=> ADP + 3-Phospho-D-glyceroyl phosphate (R01512, EC 2.7.2.3). Catalysed by phosphoglycerate kinase: G9X63_00850.
8) 3-Phospho-D-glycerate <=> 2-Phospho-D-glycerate. 2-Phospho-D-glycerate <=> 3-Phospho-D-glycerate (R01518, EC 5.4.2.12). Catalysed by 2,3-bisphosphoglycerate-independent phosphoglycerate mutase: G9X63_04385.
9) 2-Phospho-D-glycerate <=> Phosphoenolpyruvate. 2-Phospho-D-glycerate <=> Phosphoenolpyruvate + H2O (R00658, EC 4.2.1.11). Catalysed by enolase 1/2/3: eno (G9X63_04395).
10) Phosphoenolpyruvate => Pyruvate. ATP + Pyruvate <=> ADP + Phosphoenolpyruvate (R00200, EC 2.7.1.40). Catalysed by pyruvate kinase: pyk (G9X63_07755).

Citrate cycle (TCA cycle, Krebs cycle) (module M00009, complete in this genome)
1) Acetyl-CoA + Oxaloacetate <=> Citrate. Citrate + CoA <=> Acetyl-CoA + H2O + Oxaloacetate (R00351, EC 2.3.3.1). Catalysed by citrate synthase: G9X63_00485.
2) Citrate => Isocitrate. Citrate <=> cis-Aconitate + H2O (R01325, EC 4.2.1.3). Catalysed by aconitate hydratase: G9X63_09965. Then: Isocitrate <=> cis-Aconitate + H2O (R01900, EC 4.2.1.3). Catalysed by aconitate hydratase: G9X63_09965. Alternatively: Citrate <=> Isocitrate (R01324, EC 4.2.1.3). Catalysed by aconitate hydratase: G9X63_09965.
3) Isocitrate => 2-Oxoglutarate. Isocitrate + NADP+ <=> Oxalosuccinate + NADPH + H+ (R01899, EC 1.1.1.42). Catalysed by isocitrate dehydrogenase: G9X63_01865. Then: Oxalosuccinate <=> 2-Oxoglutarate + CO2 (R00268, EC 1.1.1.42). Catalysed by isocitrate dehydrogenase: G9X63_01865. Alternatively: Isocitrate + NADP+ <=> 2-Oxoglutarate + CO2 + NADPH + H+ (R00267, EC 1.1.1.42). Catalysed by isocitrate dehydrogenase: G9X63_01865.
4) 2-Oxoglutarate + Enzyme N6-(lipoyl)lysine => [Dihydrolipoyllysine-residue succinyltransferase] S-succinyldihydrolipoyllysine. 2-Oxoglutarate + Thiamin diphosphate <=> 3-Carboxy-1-hydroxypropyl-ThPP + CO2 (R00621, EC 1.2.4.2). Catalysed by 2-oxoglutarate dehydrogenase E1 component: G9X63_08640. Then: 3-Carboxy-1-hydroxypropyl-ThPP + Enzyme N6-(lipoyl)lysine <=> [Dihydrolipoyllysine-residue succinyltransferase] S-succinyldihydrolipoyllysine + Thiamin diphosphate (R03316, EC 1.2.4.2). Catalysed by 2-oxoglutarate dehydrogenase E1 component: G9X63_08640. Alternatively: 2-Oxoglutarate + Enzyme N6-(lipoyl)lysine <=> [Dihydrolipoyllysine-residue succinyltransferase] S-succinyldihydrolipoyllysine + CO2 (R01700, EC 1.2.4.2). Catalysed by 2-oxoglutarate dehydrogenase E1 component: G9X63_08640.
5) [Dihydrolipoyllysine-residue succinyltransferase] S-succinyldihydrolipoyllysine => Succinyl-CoA + Enzyme N6-(dihydrolipoyl)lysine. Succinyl-CoA + Enzyme N6-(dihydrolipoyl)lysine <=> CoA + [Dihydrolipoyllysine-residue succinyltransferase] S-succinyldihydrolipoyllysine (R02570, EC 2.3.1.61). Catalysed by 2-oxoglutarate dehydrogenase E2 component (dihydrolipoamide succinyltransferase): odhB (G9X63_08645), G9X63_09860.
6) Enzyme N6-(dihydrolipoyl)lysine => Enzyme N6-(lipoyl)lysine. Enzyme N6-(dihydrolipoyl)lysine + NAD+ <=> Enzyme N6-(lipoyl)lysine + NADH + H+ (R07618, EC 1.8.1.4). Catalysed by dihydrolipoyl dehydrogenase: lpdA (G9X63_07230), lpdA (G9X63_08650).
7) Succinyl-CoA <=> Succinate. ATP + Succinate + CoA <=> ADP + Orthophosphate + Succinyl-CoA (R00405, EC 6.2.1.5). Catalysed by succinyl-CoA synthetase alpha subunit: sucD (G9X63_07715); succinyl-CoA synthetase beta subunit: sucC (G9X63_10425).
8) Succinate <=> Fumarate. Quinone + Succinate <=> Hydroquinone + Fumarate (R02164, EC 1.3.5.1). Catalysed by succinate dehydrogenase flavoprotein subunit: G9X63_03550; succinate dehydrogenase iron-sulfur subunit: G9X63_03545; succinate dehydrogenase cytochrome b subunit: G9X63_03555.
9) Fumarate <=> (S)-Malate. (S)-Malate <=> Fumarate + H2O (R01082, EC 4.2.1.2). Catalysed by fumarate hydratase, class II: fumC (G9X63_00870).
10) (S)-Malate <=> Oxaloacetate. (S)-Malate + NAD+ <=> Oxaloacetate + NADH + H+ (R00342, EC 1.1.1.37). Catalysed by malate dehydrogenase: mdh (G9X63_10960).

Pentose phosphate pathway, non-oxidative phase, fructose-6P => ribose-5P (module M00007, complete in this genome)
1) D-Fructose 6-phosphate + D-Glyceraldehyde 3-phosphate <=> D-Erythrose 4-phosphate + D-Xylulose 5-phosphate (R01067, EC 2.2.1.1). Catalysed by transketolase: G9X63_10405, G9X63_10410.
2) D-Erythrose 4-phosphate + D-Fructose 6-phosphate <=> Sedoheptulose 7-phosphate + D-Glyceraldehyde 3-phosphate. Sedoheptulose 7-phosphate + D-Glyceraldehyde 3-phosphate <=> D-Erythrose 4-phosphate + D-Fructose 6-phosphate (R08575, EC 2.2.1.2). Catalysed by transaldolase: fsa (G9X63_08980).
3) Sedoheptulose 7-phosphate + D-Glyceraldehyde 3-phosphate <=> D-Ribose 5-phosphate + D-Xylulose 5-phosphate (R01641, EC 2.2.1.1). Catalysed by transketolase: G9X63_10405, G9X63_10410.
4) D-Xylulose 5-phosphate <=> D-Ribulose 5-phosphate. D-Ribulose 5-phosphate <=> D-Xylulose 5-phosphate (R01529, EC 5.1.3.1). Catalysed by ribulose-phosphate 3-epimerase: G9X63_10200.
5) D-Ribulose 5-phosphate <=> D-Ribose 5-phosphate. D-Ribose 5-phosphate <=> D-Ribulose 5-phosphate (R01056, EC 5.3.1.6). Catalysed by ribose 5-phosphate isomerase B: rpiB (G9X63_00395).

Glycine cleavage system (module M00621, complete in this genome)
1) Glycine + Lipoylprotein <=> [Protein]-S8-aminomethyldihydrolipoyllysine + CO2 (R03425, EC 1.4.4.2). Catalysed by glycine cleavage system P protein (glycine dehydrogenase): gcvP (G9X63_07535).
2) [Protein]-S8-aminomethyldihydrolipoyllysine + Tetrahydrofolate <=> Dihydrolipoylprotein + 5,10-Methylenetetrahydrofolate + Ammonia (R04125, EC 2.1.2.10). Catalysed by glycine cleavage system T protein (aminomethyltransferase): gcvT (G9X63_05785).
3) Dihydrolipoylprotein => Lipoylprotein. Dihydrolipoylprotein + NAD+ <=> Lipoylprotein + NADH + H+ (R03815, EC 1.8.1.4). Catalysed by dihydrolipoyl dehydrogenase: lpdA.
4) From the substrate of step 2: Glycine + Tetrahydrofolate => Ammonia + 5,10-Methylenetetrahydrofolate. Glycine + Tetrahydrofolate + NAD+ <=> 5,10-Methylenetetrahydrofolate + Ammonia + CO2 + NADH + H+ (R01221, EC 1.4.1.27). Catalysed by glycine cleavage system P protein (glycine dehydrogenase): gcvP; dihydrolipoyl dehydrogenase: lpdA; glycine cleavage system T protein (aminomethyltransferase): gcvT; glycine cleavage system H protein: gcvH (G9X63_10925).

Semi-phosphorylative Entner-Doudoroff pathway, gluconate => glycerate-3P (module M00308, partly present)
1) D-Gluconic acid => 2-Dehydro-3-deoxy-D-gluconate. Reaction R01538. No gene is listed for this step.
2) 2-Dehydro-3-deoxy-D-gluconate => 2-Dehydro-3-deoxy-6-phospho-D-gluconate. ATP + 2-Dehydro-3-deoxy-D-gluconate <=> ADP + 2-Dehydro-3-deoxy-6-phospho-D-gluconate (R01541, EC 2.7.1.45). Catalysed by 2-dehydro-3-deoxygluconokinase: G9X63_03890.
3) 2-Dehydro-3-deoxy-6-phospho-D-gluconate <=> D-Glyceraldehyde 3-phosphate + Pyruvate (R05605, EC 4.1.2.14). Catalysed by 2-dehydro-3-deoxyphosphogluconate aldolase / (4S)-4-hydroxy-2-oxoglutarate aldolase: G9X63_03895.
4) D-Glyceraldehyde 3-phosphate <=> 3-Phospho-D-glyceroyl phosphate. Reaction R01061 (gap), as in step 6 of module M00001.
5) 3-Phospho-D-glyceroyl phosphate <=> 3-Phospho-D-glycerate. Reaction R01512 (G9X63_00850), as in step 7 of module M00001.

Serine biosynthesis, glycerate-3P => serine (module M00020, partly present)
1) 3-Phospho-D-glycerate => 3-Phosphonooxypyruvate. 3-Phospho-D-glycerate + NAD+ <=> 3-Phosphonooxypyruvate + NADH + H+ (R01513, EC 1.1.1.95). Catalysed by D-3-phosphoglycerate dehydrogenase / 2-oxoglutarate reductase: serA (G9X63_02180), G9X63_08930.
2) 3-Phosphonooxypyruvate => O-Phospho-L-serine. O-Phospho-L-serine + 2-Oxoglutarate <=> 3-Phosphonooxypyruvate + L-Glutamate (R04173, EC 2.6.1.52). Catalysed by phosphoserine aminotransferase: G9X63_02185, serC (G9X63_04570).
3) O-Phospho-L-serine => L-Serine. Reaction R00582. No gene is listed for this step.

Further reactions
  Acetyl-CoA => Malonyl-CoA. ATP + Acetyl-CoA + HCO3- <=> ADP + Orthophosphate + Malonyl-CoA (R00742, EC 6.4.1.2). Catalysed by acetyl-CoA carboxylase, biotin carboxylase subunit: accC (G9X63_02380); acetyl-CoA carboxylase carboxyl transferase subunit alpha: G9X63_10655; acetyl-CoA carboxylase carboxyl transferase subunit beta: G9X63_02240; acetyl-CoA carboxylase biotin carboxyl carrier protein: accB (G9X63_02385).
  (S)-3-Hydroxybutanoyl-CoA <=> Acetoacetyl-CoA. (S)-3-Hydroxybutanoyl-CoA + NAD+ <=> Acetoacetyl-CoA + NADH + H+ (R01975, EC 1.1.1.35). Catalysed by 3-hydroxyacyl-CoA dehydrogenase: G9X63_07530.
  D-Erythrose 4-phosphate + Glycerone phosphate => Sedoheptulose 1,7-bisphosphate. Sedoheptulose 1,7-bisphosphate <=> Glycerone phosphate + D-Erythrose 4-phosphate (R01829, EC 4.1.2.13). Catalysed by fructose-bisphosphate aldolase, class II: fbaA.
  Pyruvate => Oxaloacetate. ATP + Pyruvate + HCO3- <=> ADP + Orthophosphate + Oxaloacetate (R00344, EC 6.4.1.1). Catalysed by pyruvate carboxylase: G9X63_08940.
  Glycine => L-Serine. 5,10-Methylenetetrahydrofolate + Glycine + H2O <=> Tetrahydrofolate + L-Serine (R00945, EC 2.1.2.1). Catalysed by glycine hydroxymethyltransferase: G9X63_01370.
  Acetate => Acetyl-CoA. ATP + Acetate + CoA <=> AMP + Diphosphate + Acetyl-CoA (R00235, EC 6.2.1.1). Catalysed by acetyl-CoA synthetase: acs (G9X63_08815).
  10-Formyltetrahydrofolate => 5,10-Methenyltetrahydrofolate. 5,10-Methenyltetrahydrofolate + H2O <=> 10-Formyltetrahydrofolate + H+ (R01655, EC 3.5.4.9). Catalysed by methylenetetrahydrofolate dehydrogenase (NADP+) / methenyltetrahydrofolate cyclohydrolase: G9X63_09980.
  5,10-Methenyltetrahydrofolate => 5,10-Methylenetetrahydrofolate. 5,10-Methylenetetrahydrofolate + NADP+ <=> 5,10-Methenyltetrahydrofolate + NADPH (R01220, EC 1.5.1.5). Catalysed by methylenetetrahydrofolate dehydrogenase (NADP+) / methenyltetrahydrofolate cyclohydrolase: G9X63_09980.
  5,10-Methylenetetrahydrofolate => 5-Methyltetrahydrofolate. 5-Methyltetrahydrofolate + NAD+ <=> 5,10-Methylenetetrahydrofolate + NADH + H+ (R07168, EC 1.5.1.54). Catalysed by methylenetetrahydrofolate reductase (NADH): metF (G9X63_09045).
  (S)-Malate <=> Pyruvate + CO2. (S)-Malate + NADP+ <=> Pyruvate + CO2 + NADPH + H+ (R00216, EC 1.1.1.40). Catalysed by malate dehydrogenase (oxaloacetate-decarboxylating)(NADP+): G9X63_00515.
  L-Serine => O-Acetyl-L-serine. L-Serine + Acetyl-CoA <=> O-Acetyl-L-serine + CoA (R00586, EC 2.3.1.30). Catalysed by serine O-acetyltransferase: G9X63_03990.
  D-Ribose 5-phosphate <=> 5-Phospho-alpha-D-ribose 1-diphosphate. ATP + D-Ribose 5-phosphate <=> AMP + 5-Phospho-alpha-D-ribose 1-diphosphate (R01049, EC 2.7.6.1). Catalysed by ribose-phosphate pyrophosphokinase: G9X63_09960.
  Pyruvate => Acetyl-CoA. Pyruvate + CoA + NAD+ <=> Acetyl-CoA + CO2 + NADH + H+ (R00209, EC 1.2.1.104). Catalysed by pyruvate dehydrogenase E1 component subunit alpha: pdhA (G9X63_05950); pyruvate dehydrogenase E1 component subunit beta: G9X63_03410; dihydrolipoyl dehydrogenase: lpdA; pyruvate dehydrogenase E2 component (dihydrolipoyllysine-residue acetyltransferase): G9X63_10560.
  Crotonoyl-CoA => Butanoyl-CoA. Butanoyl-CoA + NAD+ <=> Crotonoyl-CoA + NADH + H+ (R01171, EC 1.3.1.44). Catalysed by enoyl-[acyl-carrier protein] reductase / trans-2-enoyl-CoA reductase (NAD+): G9X63_04880.
  D-Glyceraldehyde 3-phosphate => 3-Phospho-D-glycerate. D-Glyceraldehyde 3-phosphate + NADP+ + H2O <=> 3-Phospho-D-glycerate + NADPH + H+ (R01058, EC 1.2.1.9). Catalysed by glyceraldehyde-3-phosphate dehydrogenase (NADP+): G9X63_00045.
  2-Oxoglutarate => Succinyl-CoA. 2-Oxoglutarate + CoA + NAD+ <=> Succinyl-CoA + CO2 + NADH + H+ (R08549, EC 1.2.1.105). Catalysed by 2-oxoglutarate dehydrogenase E1 component: G9X63_08640; dihydrolipoyl dehydrogenase: lpdA; 2-oxoglutarate dehydrogenase E2 component (dihydrolipoamide succinyltransferase): odhB, G9X63_09860.
  alpha-D-Glucose 6-phosphate <=> beta-D-Fructose 6-phosphate (R02740, EC 5.3.1.9). Catalysed by glucose-6-phosphate isomerase: pgi.
  L-Serine => Ammonia + Pyruvate. L-Serine <=> Pyruvate + Ammonia (R00220, EC 4.3.1.19). Catalysed by threonine dehydratase: ilvA (G9X63_07670).
  D-Glucono-1,5-lactone => D-Gluconic acid. D-Glucono-1,5-lactone + H2O <=> D-Gluconic acid (R01519, EC 3.1.1.17). Catalysed by gluconolactonase: G9X63_02300.

Modules complete in this genome
  Citrate cycle, first carbon oxidation, oxaloacetate => 2-oxoglutarate (M00010)
  Citrate cycle, second carbon oxidation, 2-oxoglutarate => oxaloacetate (M00011)
  Glycolysis, core module involving three-carbon compounds (M00002)
  PRPP biosynthesis, ribose-5P => PRPP (M00005)
  Glycolysis (Embden-Meyerhof pathway), glucose => pyruvate (M00001)
  Pentose phosphate pathway, non-oxidative phase, fructose-6P => ribose-5P (M00007)
  Citrate cycle (TCA cycle, Krebs cycle) (M00009)
  Glycine cleavage system (M00621)
  Pyruvate oxidation, pyruvate => acetyl-CoA (M00307)
